L_lactis_fbc_delGLUSx_delGLUSy (behzadk/ParaGEM): Transport, Outer Membrane Porin
Organism: an organism or community that the file does not name
20 reactions and 1 gene.
The model file names no subsystems; reactions are grouped by the subsystem or pathway that their identifiers have in BiGG, VMH, KEGG or MetaCyc, so a group may be only a fragment of its pathway.

reaction | equation | compartment | EC | gene rule | PMID
LalaDgluMdap (tripeptide) transport via diffusion (extracellular to periplasm) | L-alanine-D-glutamate-meso-2,6-diaminoheptanedioate [extracellular space] <-> L-alanine-D-glutamate-meso-2,6-diaminoheptanedioate [periplasm] | several | - | - | -
Adenine transport via diffusion (extracellular to periplasm) | Adenine [extracellular space] <-> Adenine [periplasm] | several | - | - | -
L-alanine transport via diffusion (extracellular to periplasm) | L-Alanine [extracellular space] <-> L-Alanine [periplasm] | several | - | - | -
GlcNAc-anhMurNAc transport via diffusion (extracellular to periplasm) | N-Acetyl-D-glucosamine(anhydrous)N-Acetylmuramic acid [extracellular space] <-> N-Acetyl-D-glucosamine(anhydrous)N-Acetylmuramic acid [periplasm] | several | - | - | -
Cadmium (Cd+2) transport via diffusion (extracellular to periplasm) | Cadmium [extracellular space] <-> Cadmium [periplasm] | several | - | - | -
Cellobiose transport transport via diffusion extracellular to periplasm | Cellobiose [extracellular space] <-> Cellobiose [periplasm] | several | - | AAK04363_1 | -
Cellobiose transport via permease | Cellobiose [periplasm] -> Cellobiose [cytosol] | several | - | - | -
Chloride (Cl-1) transport via diffusion (extracellular to periplasm) | Chloride [extracellular space] <-> Chloride [periplasm] | several | - | - | -
L-carnitine transport via diffusion (extracellular to periplasm) | L-Carnitine [extracellular space] <-> L-Carnitine [periplasm] | several | - | - | -
L-cysteine transport via diffusion (extracellular to periplasm) | L-Cysteine [extracellular space] <-> L-Cysteine [periplasm] | several | - | - | -
D-arabinose transport via diffusion (extracellular to periplasm) | D Arabinose [extracellular space] <-> D Arabinose [periplasm] | several | - | AAK04363_1 | -
D-serine transport via diffusion (extracellular to periplasm) | D-Serine [extracellular space] <-> D-Serine [periplasm] | several | - | - | -
Iron (II) transport via diffusion (extracellular to periplasm) | Fe2+ [extracellular space] <-> Fe2+ [periplasm] | several | - | - | -
Iron (III) transport via diffusion (extracellular to periplasm) | Fe3+ [extracellular space] <-> Fe3+ [periplasm] | several | - | - | -
Glycine transport via diffusion (extracellular to periplasm) | Glycine [extracellular space] <-> Glycine [periplasm] | several | - | - | -
H2O transport via diffusion (extracellular to periplasm) | H2O [extracellular space] <-> H2O [periplasm] | several | - | none (spontaneous) | -
Potassium transport via diffusion (extracellular to periplasm) | Potassium [extracellular space] <-> Potassium [periplasm] | several | - | - | -
L-lysine transport via diffusion (extracellular to periplasm) | L-Lysine [extracellular space] <-> L-Lysine [periplasm] | several | - | - | -
Ammonia transport via diffusion (extracellular to periplasm) | Ammonium [extracellular space] <-> Ammonium [periplasm] | several | - | none (spontaneous) | -
Nitrite transport via diffusion (extracellular to periplasm) | Nitrite [extracellular space] <-> Nitrite [periplasm] | several | - | - | -